Cardiolipin Biosynthesis CL(18:4(6Z,9Z,12Z,15Z)/18:4(6Z,9Z,12Z,15Z)/18:2(9Z,12Z)/20:3(11Z,14Z,17Z)) (SMP0220100)

Organism: Homo sapiens
Category: Metabolic

Summary:
Cardiolipin (CL) is an important component of the inner mitochondrial membrane where it constitutes about 20% of the total lipid composition. It is essential for the optimal function of numerous enzymes that are involved in mitochondrial energy metabolism (Wikipedia). Cardiolipin biosynthesis occurs mainly in the mitochondria, but there also exists an alternative synthesis route for CDP-diacylglycerol that takes place in the endoplasmic reticulum. This second route may supplement this pathway. All membrane-localized enzymes are coloured dark green in the image. First, dihydroxyacetone phosphate (or glycerone phosphate) from glycolysis is used by the cytosolic enzyme glycerol-3-phosphate dehydrogenase [NAD(+)] to synthesize sn-glycerol 3-phosphate. Second, the mitochondrial outer membrane enzyme glycerol-3-phosphate acyltransferase esterifies an acyl-group to the sn-1 position of sn-glycerol 3-phosphate to form 1-acyl-sn-glycerol 3-phosphate (lysophosphatidic acid or LPA). Third, the enzyme 1-acyl-sn-glycerol-3-phosphate acyltransferase converts LPA into phosphatidic acid (PA or 1,2-diacyl-sn-glycerol 3-phosphate) by esterifying an acyl-group to the sn-2 position of the glycerol backbone. PA is then transferred to the inner mitochondrial membrane to continue cardiolipin synthesis. Fourth, magnesium-dependent phosphatidate cytidylyltransferase catalyzes the conversion of PA into CDP-diacylglycerol. Fifth, CDP-diacylglycerol--glycerol-3-phosphate 3-phosphatidyltransferase synthesizes phosphatidylglycerophosphate (PGP). Sixth, phosphatidylglycerophosphatase and protein-tyrosine phosphatase dephosphorylates PGP to form phosphatidylglycerol (PG). Last, cardiolipin synthase catalyzes the synthesis of cardiolipin by transferring a phosphatidyl group from a second CDP-diacylglycerol to PG. It requires a divalent metal cation cofactor.

Reactions among these elements:
1. Dihydroxyacetone phosphate + NADH => Glycerol 3-phosphate + NAD; catalysed by Glycerol-3-phosphate dehydrogenase [NAD(+)], cytoplasmic (GPD1)
2. Stearidonoyl-CoA + Glycerol 3-phosphate => Coenzyme A + LysoPA(18:4(6Z,9Z,12Z,15Z)/0:0); catalysed by Glycerol-3-phosphate acyltransferase (GPAM)
3. LysoPA(18:4(6Z,9Z,12Z,15Z)/0:0) + Stearidonoyl-CoA => Coenzyme A + PA(18:4(6Z,9Z,12Z,15Z)/18:4(6Z,9Z,12Z,15Z)); catalysed by 1-Acyl-sn-glycerol-3-phosphate acyltransferase epsilon

Proteins:
Glycerol-3-phosphate dehydrogenase [NAD(+)], cytoplasmic (GPD1, P21695); 1-Acyl-sn-glycerol-3-phosphate acyltransferase epsilon (AGPAT5, Q9NUQ2); Phosphatidate cytidylyltransferase 2 (CDS2, O95674); CDP-diacylglycerol--glycerol-3-phosphate 3-phosphatidyltransferase, mitochondrial (PGS1, Q32NB8); Phosphatidylglycerophosphatase and protein-tyrosine phosphatase 1 (PTPMT1, Q8WUK0); Cardiolipin synthase (CRLS1, Q9UJA2); Glycerol-3-phosphate acyltransferase

Genes in the diagram:
GPAM

Metabolites:
Coenzyme A; Cytidine monophosphate; Cytidine triphosphate; Dihydroxyacetone phosphate; Glycerol 3-phosphate; Hydrogen Ion; LysoPA(18:4(6Z,9Z,12Z,15Z)/0:0); NAD; NADH; PA(18:4(6Z,9Z,12Z,15Z)/18:4(6Z,9Z,12Z,15Z)); PG(16:0/16:0); Phosphate; Pyrophosphate; Stearidonoyl-CoA; Water

References:
PMID 16678169, PMID 21173190, PMID 22409430, PMID 16460752, PMID 24549054, PMID 7772607, PMID 14702039, PMID 17974005